A KEGG organism pathway
Organism: Staphylococcus epidermidis SEI (Prokaryotes > Bacteria > Bacilli > Staphylococcus)
The steps and any description are KEGG's general ones. This genome's genes are matched to them by orthology.

Reaction sequence 1
1) L-Valine <=> 3-Methyl-2-oxobutanoic acid. L-Valine + 2-Oxoglutarate <=> 3-Methyl-2-oxobutanoic acid + L-Glutamate (R01214, EC 2.6.1.42). Catalysed by branched-chain amino acid aminotransferase: ilvE (DP17_1628).
2) 3-Methyl-2-oxobutanoic acid => 2-Dehydropantoate. 5,10-Methylenetetrahydrofolate + 3-Methyl-2-oxobutanoic acid + H2O <=> Tetrahydrofolate + 2-Dehydropantoate (R01226, EC 2.1.2.11). Catalysed by 3-methyl-2-oxobutanoate hydroxymethyltransferase: panB (DP17_1080).
3) 2-Dehydropantoate <=> (R)-Pantoate. (R)-Pantoate + NADP+ <=> 2-Dehydropantoate + NADPH + H+ (R02472, EC 1.1.1.169). Catalysed by 2-dehydropantoate 2-reductase: DP17_1081, DP17_954.
4) New starting compound: L-Aspartate => beta-Alanine. L-Aspartate <=> beta-Alanine + CO2 (R00489, EC 4.1.1.11). Catalysed by aspartate 1-decarboxylase: panD (DP17_1078).
5) (R)-Pantoate + beta-Alanine => Pantothenate. ATP + (R)-Pantoate + beta-Alanine <=> AMP + Diphosphate + Pantothenate (R02473, EC 6.3.2.1). Catalysed by pantoate--beta-alanine ligase: panC (DP17_1079).

Reaction sequence 2
1) Pantothenate => D-4'-Phosphopantothenate. ATP + Pantothenate <=> ADP + D-4'-Phosphopantothenate (R03018, EC 2.7.1.33). Catalysed by type II pantothenate kinase: coaA (DP17_673).
2) D-4'-Phosphopantothenate => (R)-4'-Phosphopantothenoyl-L-cysteine. CTP + D-4'-Phosphopantothenate + L-Cysteine <=> CMP + Diphosphate + (R)-4'-Phosphopantothenoyl-L-cysteine (R04231, EC 6.3.2.5). Catalysed by phosphopantothenoylcysteine decarboxylase / phosphopantothenate---cysteine ligase: coaBC (DP17_2218).
3) (R)-4'-Phosphopantothenoyl-L-cysteine => Pantetheine 4'-phosphate. (R)-4'-Phosphopantothenoyl-L-cysteine <=> Pantetheine 4'-phosphate + CO2 (R03269, EC 4.1.1.36). Catalysed by phosphopantothenoylcysteine decarboxylase / phosphopantothenate---cysteine ligase: coaBC.
4) Pantetheine 4'-phosphate <=> Dephospho-CoA. ATP + Pantetheine 4'-phosphate <=> Diphosphate + Dephospho-CoA (R03035, EC 2.7.7.3). Catalysed by pantetheine-phosphate adenylyltransferase: coaD (DP17_2157).
5) Dephospho-CoA => CoA. ATP + Dephospho-CoA <=> ADP + CoA (R00130, EC 2.7.1.24). Catalysed by dephospho-CoA kinase: coaE (DP17_319).

Further reactions
* 3-Aminopropanal => beta-Alanine. 3-Aminopropanal + NAD+ + H2O <=> beta-Alanine + NADH + H+ (R00904, EC 1.2.1.3). Catalysed by aldehyde dehydrogenase (NAD+): DP17_1013, DP17_664.
* CoA + Apo-[acyl-carrier protein] => Acyl-carrier protein + Adenosine 3',5'-bisphosphate. CoA + Apo-[acyl-carrier protein] <=> Adenosine 3',5'-bisphosphate + Acyl-carrier protein (R01625, EC 2.7.8.7). Catalysed by holo-[acyl-carrier protein] synthase: acpS (DP17_620).
* Pyruvate => (S)-2-Acetolactate. (S)-2-Acetolactate + CO2 <=> 2 Pyruvate (R00226, EC 2.2.1.6). Catalysed by acetolactate synthase I/II/III large subunit: alsS (DP17_1083), ilvB (DP17_597); acetolactate synthase I/III small subunit: DP17_598.
* (S)-2-Acetolactate => (R)-2,3-Dihydroxy-3-methylbutanoate. (R)-2,3-Dihydroxy-3-methylbutanoate + NADP+ <=> (S)-2-Acetolactate + NADPH + H+ (R04439, EC 1.1.1.86). Catalysed by ketol-acid reductoisomerase: ilvC (DP17_599).
* (R)-2,3-Dihydroxy-3-methylbutanoate => 3-Methyl-2-oxobutanoic acid. (R)-2,3-Dihydroxy-3-methylbutanoate <=> 3-Methyl-2-oxobutanoic acid + H2O (R04441, EC 4.2.1.9). Catalysed by dihydroxy-acid dehydratase: ilvD (DP17_596).
* Pantetheine => Pantetheine 4'-phosphate. ATP + Pantetheine <=> ADP + Pantetheine 4'-phosphate (R02971, EC 2.7.1.33). Catalysed by type II pantothenate kinase: coaA.
* N-((R)-Pantothenoyl)-L-cysteine => (R)-4'-Phosphopantothenoyl-L-cysteine. ATP + N-((R)-Pantothenoyl)-L-cysteine <=> ADP + (R)-4'-Phosphopantothenoyl-L-cysteine (R04391, EC 2.7.1.33). Catalysed by type II pantothenate kinase: coaA.

This pathway is Pantothenate and CoA biosynthesis - Staphylococcus epidermidis SEI.
KEGG pathway seps00770
Class: Metabolism > Metabolism of cofactors and vitamins

Modules complete in this genome
* Valine/isoleucine biosynthesis, pyruvate => valine / 2-oxobutanoate => isoleucine (M00019)
* Pantothenate biosynthesis, valine/L-aspartate => pantothenate (M00119)
* Coenzyme A biosynthesis, pantothenate => CoA (M00120)
